871325.0 (lanl/friendlyNets): Glycine, serine and threonine metabolism
Organism: Bacteroides faecichinchillae
22 reactions and 22 genes.
The model file names no subsystems; reactions are grouped by the subsystem or pathway that their identifiers have in BiGG, VMH, KEGG or MetaCyc, so a group may be only a fragment of its pathway.

reaction | equation | compartment | EC | gene rule | PMID
rxn00337_c0: ATP:L-aspartate 4-phosphotransferase | ATP + L-Aspartate <-> 4-Phospho-L-aspartate + ADP | cytosol | 2.7.2.4 | SHF83918.1 or SHF08104.1 | -
rxn01643_c0: L-Aspartate-4-semialdehyde:NADP+ oxidoreductase (phosphorylating) | NADPH + H+ + 4-Phospho-L-aspartate -> NADP + Phosphate + L-Aspartate4-semialdehyde | cytosol | 1.2.1.11 | SHE53048.1 | -
rxn01301_c0: L-Homoserine:NAD+ oxidoreductase | L-Homoserine + NAD <-> NADH + H+ + L-Aspartate4-semialdehyde | cytosol | 1.1.1.3 | SHF08104.1 | -
rxn01302_c0: L-Homoserine:NADP+ oxidoreductase | NADP + L-Homoserine <-> NADPH + H+ + L-Aspartate4-semialdehyde | cytosol | 1.1.1.3 | SHF08104.1 | -
rxn01102_c0: ATP:(R)-glycerate 3-phosphotransferase | Glycerate + ATP -> 3-Phosphoglycerate + ADP + H+ | cytosol | 2.7.1.31 | SHE99448.1 | -
rxn01101_c0: 3-Phospho-D-glycerate:NAD+ 2-oxidoreductase | NAD + 3-Phosphoglycerate <-> 3-Phosphonooxypyruvate + NADH + H+ | cytosol | 1.1.1.95 | SHF53723.1 or SHE88030.1 | -
rxn02914_c0: 3-Phosphoserine:2-oxoglutarate aminotransferase | 2-Oxoglutarate + phosphoserine <-> L-Glutamate + 3-Phosphonooxypyruvate | cytosol | 2.6.1.52 | SHE88062.1 | -
rxn00420_c0: O-phospho-L-serine phosphohydrolase | phosphoserine + H2O -> Phosphate + L-Serine | cytosol | 3.1.3.3 | SHF57343.1 | -
rxn00165_c0: L-serine ammonia-lyase | L-Serine -> Pyruvate + NH3 | cytosol | 4.2.1.13, 4.3.1.17, 4.3.1.19 | SHF89122.1 and SHF89122.1 | -
rxn00692_c0: 5,10-Methylenetetrahydrofolate:glycine hydroxymethyltransferase | H2O + Glycine + 5-10-Methylenetetrahydrofolate <-> Tetrahydrofolate + L-Serine | cytosol | 2.1.2.1 | SHE35364.1 | -
rxn01964_c0: L-serine hydro-lyase [adding 1-C-(indol-3-yl)glycerol 3-phosphate; L-tryptophan and glyceraldehyde-3-phosphate-forming] | L-Serine + Indoleglycerol phosphate -> H2O + L-Tryptophan + Glyceraldehyde3-phosphate | cytosol | 4.2.1.20 | SHE29167.1 and SHE29010.1 | -
rxn15167_c0: L-serine hydro-lyase (adding homocysteine; L-cystathionine-forming) | L-Serine + Homocysteine -> H2O + (2R)-2-azaniumyl-4-{[(2R)-2-azaniumyl-2-carboxylatoethyl]sulfanyl}butanoate | cytosol | 4.2.1.22 | - | -
rxn06600_c0: S-aminomethyldihydrolipoylprotein:(6S)-tetrahydrofolate aminomethyltransferase (ammonia-forming) | Tetrahydrofolate + S-Aminomethyldihydrolipoylprotein -> NH3 + 5-10-Methylenetetrahydrofolate + Dihydrolipolprotein | cytosol | 2.1.2.10 | SHF50784.1 and SHE72439.1 | -
rxn06493_c0: dihydrolipoylprotein:NAD+ oxidoreductase | Dihydrolipolprotein + NAD <-> Lipoylprotein + NADH + H+ | cytosol | 1.8.1.4 | SHF75286.1 | -
rxn06377_c0: glycine:lipoylprotein oxidoreductase (decarboxylating and acceptor-aminomethylating) | Glycine + H+ + Lipoylprotein -> S-Aminomethyldihydrolipoylprotein + CO2 | cytosol | 1.4.4.2 | SHE87854.1 | -
rxn01069_c0: O-phospho-L-homoserine phosphate-lyase (adding water;L-threonine-forming) | O-Phospho-L-homoserine + H2O -> Phosphate + L-Threonine | cytosol | 4.2.3.1, 4.2.99.2 | SHF08018.1 | -
rxn01068_c0: L-Threonine:NAD+ oxidoreductase | NAD + L-Threonine <-> L-2-Amino-acetoacetate + NADH + H+ | cytosol | 1.1.1.103 | SHF83752.1 | -
rxn00541_c0: L-threonine acetaldehyde-lyase (glycine-forming) | L-Threonine <-> Glycine + Acetaldehyde | cytosol | 4.1.2.5 | SHF80485.1 | -
rxn04142_c0: L-Allothreonine acetaldehyde-lyase | L-Allothreonine <-> Glycine + Acetaldehyde | cytosol | 4.1.2.48, 4.1.2.49, 4.1.2.5 | SHF80485.1 | -
rxn00274_c0: Acetyl-CoA:glycine C-acetyltransferase | Acetyl-CoA + Glycine -> CoA + L-2-Amino-acetoacetate | cytosol | 2.3.1.29 | SHF83780.1 | -
rxn00599_c0: Succinyl-CoA:glycine C-succinyl-transferase(decarboxylating) | Glycine + H+ + Succinyl-CoA -> CoA + CO2 + 5-Aminolevulinate | cytosol | 2.3.1.37 | - | -
rxn10770_c0: choline dehydrogenase | NAD + Choline <-> Betaine aldehyde + NADH + H+ | cytosol | 1.1.1.1 | SHE46409.1 or SHE46597.1 | -